Cell Envelope Biosynthesis, Cellulose Metabolism in an organism or community that the file does not name
Subsystem of 397 (emmaatlls/git_repository_emma), a genome-scale metabolic model of an organism or community that the file does not name. It holds 3 reactions and 2 genes.
The model file names no subsystems; reactions are grouped by the subsystem or pathway that their identifiers have in BiGG, VMH, KEGG or MetaCyc, so a group may be only a fragment of its pathway.

1. Cellulose synthase  UDP forming
   H2O [cytosol] + 4 UDPglucose [cytosol] -> Cellulose (n=4 repeating units) [periplasm] + 4 H+ [cytosol] + 4 UDP [cytosol]
   Genes: NHOLFE_05821

2. Endo 1 4 D glucanase cellolose
   Cellulose (n=4 repeating units) + H2O -> 2 Cellobiose  (periplasm)

3. Beta glucosidase  periplasmic
   Cellobiose + H2O -> 2 D-Glucose  (periplasm)
   Genes: NHOLFE_05617

Genes: NHOLFE_05617, NHOLFE_05821